One subsystem of Genome-scale model of Yarrowia lipolytica W29 (yhong075-sketch/iyali26_gem), a genome-scale metabolic model of Yarrowia lipolytica: 3 reactions and 5 genes.

- hydrogen peroxide + TRX1 -> 2 H2O + TRX1-disulphide in the cytoplasm. hydrogen peroxide reductase (thioredoxin) (EC 1.11.1.24), encoded by YALI1_B19932g and YALI1_F02309g.
- hydrogen peroxide + TRX1 -> 2 H2O + TRX1-disulphide in the mitochondria. hydrogen peroxide reductase (thioredoxin) (EC 1.11.1.16, 1.11.1.15), encoded by (YALI1_F11583g and YALI1_F02309g) or YALI1_E27791g.
- hydrogen peroxide + TRX1 -> 2 H2O + TRX1-disulphide in the peroxisome. hydrogen peroxide reductase (thioredoxin) (EC 1.11.1.16, 1.11.1.15), encoded by COBRAProtein432 and YALI1_F02309g.

Subsystem: Thioredoxin